Nicotinate and nicotinamide metabolism in Acidaminococcus fermentans (metagenomic species pangenome msp_0696)
Subsystem of Gut microbiome atlas model msp_0696, a genome-scale metabolic model of Acidaminococcus fermentans (metagenomic species pangenome msp_0696). It holds 17 reactions.
The model file names no subsystems; reactions are grouped by the subsystem or pathway that their identifiers have in BiGG, VMH, KEGG or MetaCyc, so a group may be only a fragment of its pathway.

1. NAD+ phosphohydrolase, EC 3.6.1.22, 3.6.1.9
   H2O + NAD → AMP + Nicotinamide ribonucleotide  (cytosol)

2. ATP:nicotinamide-nucleotide adenylyltransferase, EC 2.7.7.1, 2.7.7.18
   ATP + Nicotinamide ribonucleotide ⇌ NAD + PPi  (cytosol)

3. Nicotinamide-D-ribonucleotide amidohydrolase, EC 3.5.1.42
   H2O + Nicotinamide ribonucleotide → NH3 + Nicotinate ribonucleotide  (cytosol)

4. Nicotinate D-ribonucleotide:pyrophosphate phosphoribosyltransferase, EC 2.4.2.11
   PPi + Nicotinate ribonucleotide ⇌ H+ + PRPP + Niacin  (cytosol)

5. Nicotinate-nucleotide:pyrophosphate phosphoribosyltransferase, EC 2.4.2.19
   CO2 + PPi + Nicotinate ribonucleotide ⇌ 2 H+ + PRPP + Quinolinate  (cytosol)

6. ATP:nicotinamide-nucleotide adenylyltransferase, EC 2.7.7.1, 2.7.7.18
   ATP + Nicotinate ribonucleotide ⇌ PPi + Deamido-NAD  (cytosol)

7. Deamido-NAD+:L-glutamine amido-ligase (AMP-forming), EC 6.3.5.1
   H2O + ATP + L-Glutamine + Deamido-NAD → NAD + PPi + AMP + L-Glutamate  (cytosol)

8. Deamino-NAD+ nucleotidohydrolase, EC 3.6.1.9, 3.6.1.22
   H2O + Deamido-NAD → AMP + Nicotinate ribonucleotide  (cytosol)

9. Nicotinate D-ribonucleotide phosphohydrolase, EC 3.1.3.5
   H2O + Nicotinate ribonucleotide → Phosphate + H+ + Nicotinate D-ribonucleoside  (cytosol)

10. Nicotinamide ribonucleotide phosphohydrolase, EC 3.1.3.5
   H2O + Nicotinamide ribonucleotide → Phosphate + H+ + N-Ribosylnicotinamide  (cytosol)

11. N-Ribosylnicotinamide ribohydrolase, EC 3.2.2.1
   H2O + N-Ribosylnicotinamide → H+ + D-Ribose + Nicotinamide  (cytosol)

12. Nicotinamide amidohydrolase, EC 3.5.1.19
   H2O + Nicotinamide → NH3 + Niacin  (cytosol)

13. ATP:NAD+ 2'-phosphotransferase, EC 2.7.1.23
   ATP + NAD → NADP + ADP  (cytosol)

14. L-aspartate oxidase, EC 1.4.3.16
   O2 + L-Aspartate → H2O2 + H+ + Iminoaspartate  (cytosol)

15. quinolinate synthase, EC 2.5.1.72
   Glycerone-phosphate + Iminoaspartate → 2 H2O + Phosphate + H+ + Quinolinate  (cytosol)

16. 2,3-Dimethylmalate hydro-lyase, EC 4.2.1.85
   2,3-Dimethylmalate ⇌ H2O + Dimethylmaleic acid  (cytosol)

17. Methylitaconate delta2-delta3-isomerase, EC 5.3.3.6
   Methylitaconate ⇌ Dimethylmaleic acid  (cytosol)